One subsystem of 2775506928_genes (wtscott31/megasphaera-mjr8396c-gem), a genome-scale metabolic model of Megasphaera sp. MJR8396C: 12 reactions and 4 genes.

1. methionine aminotransferase, EC 2.6.1.1, 2.6.1.57, 2.6.1.5, 2.6.1.27
   L-Tyrosine + 4-methylthio 2-oxobutyrate <=> L-Methionine + p-hydroxyphenylpyruvate  (cytosol)
   Genes: 2776382595 or 2776382817 or 2776382895 or 2776383065

2. 2-keto-4-methylthiobutyrate transamination, EC 2.6.1.1, 2.6.1.57, 2.6.1.27
   L-Glutamate + 4-methylthio 2-oxobutyrate <=> 2-Oxoglutarate + L-Methionine  (cytosol)
   Genes: 2776382595 or 2776382817 or 2776382895 or 2776383065

3. L-Aspartate:2-oxoglutarate aminotransferase, EC 2.6.1.1, 2.6.1.57, 2.6.1.27
   2-Oxoglutarate + L-Aspartate <=> L-Glutamate + Oxaloacetate  (cytosol)
   Genes: 2776382595 or 2776382817 or 2776382895 or 2776383065

4. L-Tryptophan:2-oxoglutarate aminotransferase, EC 2.6.1.1, 2.6.1.57, 2.6.1.27
   2-Oxoglutarate + L-Tryptophan <=> L-Glutamate + Indolepyruvate  (cytosol)
   Genes: 2776382595 or 2776382817 or 2776382895 or 2776383065

5. L-Phenylalanine:2-oxoglutarate aminotransferase, EC 2.6.1.1, 2.6.1.57, 2.6.1.27
   2-Oxoglutarate + L-Phenylalanine <=> L-Glutamate + Phenylpyruvate  (cytosol)
   Genes: 2776382595 or 2776382817 or 2776382895 or 2776383065

6. L-Tyrosine:2-oxoglutarate aminotransferase, EC 2.6.1.1, 2.6.1.57, 2.6.1.27
   2-Oxoglutarate + L-Tyrosine <=> L-Glutamate + p-hydroxyphenylpyruvate  (cytosol)
   Genes: 2776382595 or 2776382817 or 2776382895 or 2776383065

7. L-Cysteine:2-oxoglutarate aminotransferase, EC 2.6.1.1, 2.6.1.57, 2.6.1.27
   2-Oxoglutarate + L-Cysteine <=> L-Glutamate + Mercaptopyruvate  (cytosol)
   Genes: 2776382595 or 2776382817 or 2776382895 or 2776383065

8. L-Cysteate:2-oxoglutarate aminotransferase, EC 2.6.1.1, 2.6.1.57, 2.6.1.27
   2-Oxoglutarate + L-Cysteate <=> L-Glutamate + 3-Sulfopyruvate  (cytosol)
   Genes: 2776382595 or 2776382817 or 2776382895 or 2776383065

9. 3-Sulfino-L-alanine:2-oxoglutarate aminotransferase, EC 2.6.1.1, 2.6.1.57, 2.6.1.27
   2-Oxoglutarate + 3-Sulfinoalanine <=> L-Glutamate + 3-Sulfinopyruvate  (cytosol)
   Genes: 2776382595 or 2776382817 or 2776382895 or 2776383065

10. 5-Hydroxy-L-tryptophan:2-oxoglutarate aminotransferase, EC 2.6.1.1, 2.6.1.57, 2.6.1.27
   2-Oxoglutarate + 5-Hydroxy-L-tryptophan <=> L-Glutamate + 5-Hydroxyindolepyruvate  (cytosol)
   Genes: 2776382595 or 2776382817 or 2776382895 or 2776383065

11. L-erythro-4-Hydroxyglutamate:2-oxoglutarate aminotransferase, EC 2.6.1.1, 2.6.1.57, 2.6.1.27
   2-Oxoglutarate + (2S,4R)-2-amino-4-hydroxypentanedioate <=> L-Glutamate + (2R)-2-hydroxy-4-oxopentanedioate  (cytosol)
   Genes: 2776382595 or 2776382817 or 2776382895 or 2776383065

12. L-arogenate:2-oxoglutarate aminotransferase, EC 2.6.1.1, 2.6.1.57, 2.6.1.27
   Oxaloacetate + Pretyrosine <=> L-Aspartate + Prephenate  (cytosol)
   Genes: 2776382595 or 2776382817 or 2776382895 or 2776383065

Subsystem: L-tyrosine biosynthesis I